Gut microbiome atlas model msp_0151: Amino sugar and nucleotide sugar metabolism
Organism: Butyricimonas synergistica 2 (metagenomic species pangenome msp_0151)
22 reactions.
The model file names no subsystems; reactions are grouped by the subsystem or pathway that their identifiers have in BiGG, VMH, KEGG or MetaCyc, so a group may be only a fragment of its pathway.

- H2O + Chitobiose => 2 N-Acetyl-D-glucosamine in the cytosol. Hexosaminidase (EC 3.2.1.52), no gene assigned.
- H2O + N-Acetyl-D-glucosamine 6-phosphate => Acetate + D-Glucosamine phosphate in the cytosol. N-Acetyl-D-glucosamine-6-phosphate amidohydrolase (EC 3.5.1.25), no gene assigned.
- H2O + D-Glucosamine phosphate <=> NH3 + D-fructose-6-phosphate in the cytosol. D-Glucosamine-6-phosphate ketol-isomerase(deaminating) (EC 3.5.99.6), no gene assigned.
- CTP + NeuNGc => PPi + CMP-NeuNGc in the cytosol. CTP:N-acylneuraminate cytidylyltransferase (EC 2.7.7.43), no gene assigned.
- NADPH + H+ + CDP-4-dehydro-3,6-dideoxy-D-glucose => NADP + CDPparatose in the cytosol. rxn02974 (EC 1.-.-.-, 1.1.1.342), no gene assigned.
- H2O + Phosphoenolpyruvate + N-Acetylmannosamine 6-phosphate => Phosphate + H+ + N-Acetylneuraminate 9-phosphate in the cytosol. N-Acetylneuraminate 9-phosphate pyruvate-lyase (EC 2.5.1.56, 2.5.1.57), no gene assigned.
- Acetyl-CoA + D-Glucosamine1-phosphate => CoA + H+ + N-Acetyl-D-glucosamine1-phosphate in the cytosol. Acetyl-CoA:D-glucosamine-1-phosphate N-acetyltransferase (EC 2.3.1.157, 2.3.1.4), no gene assigned.
- UTP + N-Acetyl-D-glucosamine1-phosphate <=> PPi + UDP-N-acetylglucosamine in the cytosol. UTP:N-acetyl-alpha-D-glucosamine-1-phosphate uridylyltransferase (EC 2.7.7.23), no gene assigned.
- UDP-N-acetylglucosamine <=> UDP-N-acetyl-D-galactosamine in the cytosol. UDP-N-acetyl-D-glucosamine 4-epimerase (EC 5.1.3.7), no gene assigned.
- H2O + 2 NAD + UDP-N-acetyl-D-galactosamine => 2 NADH + 3 H+ + UDP-N-acetyl-D-galactosaminuronic acid in the cytosol. rxn04703 (EC 1.1.1.-), no gene assigned.
- UDP-N-acetylglucosamine <=> UDP-N-acetyl-D-mannosamine in the cytosol. UDP-N-acetyl-D-glucosamine 2-epimerase (EC 5.1.3.14), no gene assigned.
- H2O + UDP-N-acetyl-D-mannosamine => UDP + N-Acetyl-D-mannosamine in the cytosol. rxn01953 (EC 3.1.4.-, 5.1.3.14), no gene assigned.
- H2O + Phosphoenolpyruvate + N-Acetyl-D-mannosamine => Phosphate + H+ + Neu5Ac in the cytosol. N-Acetylneuraminate pyruvate-lyase (pyruvate-phosphorylating) (EC 2.5.1.56, 4.1.3.19), no gene assigned.
- CTP + Neu5Ac => PPi + CMP-N-acetylneuraminate in the cytosol. CTP:N-acylneuraminate cytidylyltransferase (EC 2.7.7.43), no gene assigned.
- H2O + 2 NAD + UDP-N-acetyl-D-mannosamine => 2 NADH + 3 H+ + UDP-N-acetyl-D-mannosaminouronate in the cytosol. UDP-N-acetyl-D-mannosamine:NAD+ 1-oxidoreductase (EC 1.1.1.-), no gene assigned.
- UDP-N-acetylglucosamine + Phosphoenolpyruvate <=> Phosphate + H+ + UDP-N-acetylglucosamine enolpyruvate in the cytosol. Phosphoenolpyruvate:UDP-N-acetyl-D-glucosamine (EC 2.5.1.7), no gene assigned.
- NADH + H+ + UDP-N-acetylglucosamine enolpyruvate => NAD + UDP-MurNAc in the cytosol. UDP-N-acetylmuramate:NADP+ oxidoreductase (EC 1.1.1.158), no gene assigned.
- NADPH + H+ + UDP-N-acetylglucosamine enolpyruvate => NADP + UDP-MurNAc in the cytosol. UDP-N-acetylmuramate:NADP+ oxidoreductase (EC 1.1.1.158), no gene assigned.
- NAD + UDPglucuronate <=> NADH + CO2 + UDP-L-Ara4O in the cytosol. rxn07473 (EC 1.1.1.-), no gene assigned.
- 2-Oxoglutarate + UDP-L-Ara4N => L-Glutamate + UDP-L-Ara4O in the cytosol. rxn07474 (EC 2.6.1.-), no gene assigned.
- 10-Formyltetrahydrofolate + UDP-L-Ara4N => H+ + Tetrahydrofolate + UDP-L-Ara4FN in the cytosol. rxn07475 (EC 2.1.2.-), no gene assigned.
- Undecaprenylphosphate + UDP-L-Ara4FN <=> UDP + Undecaprenyl phosphate alpha-L-Ara4FN in the cytosol. rxn07476 (EC 2.7.8.-), no gene assigned.